Pyruvate metabolism in an organism that the file does not name
Subsystem of ecModel_batch (Yeast-Species-GEMs, ec_yHMPu5000034710_Kluyveromyces_dobzhanskii_GEM), a genome-scale metabolic model of an organism that the file does not name. It holds 60 reactions and 44 genes.

1. (S)-lactate:ferricytochrome-c 2-oxidoreductase, EC 1.1.2.3
   (S)-lactate [cytoplasm] + 2 ferricytochrome c [mitochondrion] → 2 ferrocytochrome c [mitochondrion] + pyruvate [cytoplasm]
   Genes: (CYC7 and CYB2) or (CYC1 and CYB2)

2. pyruvate carboxylase (No1)
   ATP + bicarbonate + pyruvate + 4.6296e-06 prot_A0A0A8L460 → ADP + H+ + oxaloacetate + phosphate  (cytoplasm)
   Genes: PYC2

3. phosphoenolpyruvate carboxykinase, EC 4.1.1.49
   ATP + oxaloacetate → ADP + CO2 + phosphoenolpyruvate  (cytoplasm)
   Genes: PCK1

4. pyruvate kinase (No1)
   ADP + H+ + phosphoenolpyruvate + 1.1973e-06 prot_A0A0A8LDP4 → ATP + pyruvate  (cytoplasm)
   Genes: PYK2

5. malate dehydrogenase, cytoplasmic (reversible), EC 1.1.1.37
   H+ + NADH + oxaloacetate → (S)-malate + NAD  (cytoplasm)
   Genes: MDH2

6. malate dehydrogenase, cytoplasmic, EC 1.1.1.37
   (S)-malate + NAD → H+ + NADH + oxaloacetate  (cytoplasm)
   Genes: MDH2

7. fumarase, cytoplasmic (reversible), EC 4.2.1.2
   (S)-malate → fumarate + H2O  (cytoplasm)
   Genes: FUM1

8. fumarase, cytoplasmic, EC 4.2.1.2
   fumarate + H2O → (S)-malate  (cytoplasm)
   Genes: FUM1

9. acetyl-CoA synthetase nuclear, EC 6.2.1.1
   acetate + ATP + CoA → acetyl-CoA + AMP + diphosphate  (nucleus)
   Genes: ACS2

10. homocitrate synthase, EC 2.3.3.14
   2-oxoglutarate + acetyl-CoA + H2O → CoA + H+ + homocitrate  (nucleus)
   Genes: LYS21 or LYS20

11. aldehyde dehydrogenase (acetylaldehyde, NAD), EC 1.2.1.5
   acetaldehyde + H2O + NAD → acetate + 2 H+ + NADH  (mitochondrion)
   Genes: ALD4

12. succinyl-CoA:acetate CoA transferase, EC 3.1.2.1
   acetate + succinyl-CoA → acetyl-CoA + succinate  (mitochondrion)
   Genes: ACH1

13. 2-isopropylmalate synthase, EC 2.3.3.13
   3-methyl-2-oxobutanoate + acetyl-CoA + H2O → 2-isopropylmalate + CoA + H+  (mitochondrion)
   Genes: LEU4

14. acetyl-CoA C-acetyltransferase, EC 2.3.1.9
   2 acetyl-CoA → acetoacetyl-CoA + CoA  (mitochondrion)
   Genes: ERG10

15. acetyl-CoA C-acetyltransferase (reversible), EC 2.3.1.9
   acetoacetyl-CoA + CoA → 2 acetyl-CoA  (mitochondrion)
   Genes: ERG10

16. acetyl-Coa carboxylase, EC 6.3.4.14, 6.4.1.2
   acetyl-CoA + ATP + bicarbonate → ADP + H+ + malonyl-CoA + phosphate  (mitochondrion)
   Genes: HFA1

17. acetyl-CoA hydrolase, EC 3.1.2.1
   acetyl-CoA + H2O → acetate + CoA + H+  (mitochondrion)
   Genes: ACH1

18. acetyl-CoA synthetase (No1)
   acetate [mitochondrion] + ATP [mitochondrion] + CoA [mitochondrion] + 4.1708e-06 prot_A0A0A8L7A8 [cytoplasm] → acetyl-CoA [mitochondrion] + AMP [mitochondrion] + diphosphate [mitochondrion]
   Genes: ACS1

19. homocitrate synthase, EC 2.3.3.14
   2-oxoglutarate + acetyl-CoA + H2O → CoA + H+ + homocitrate  (mitochondrion)
   Genes: LYS21 or LYS20

20. succinyl-CoA:acetate CoA transferase (reversible), EC 3.1.2.1
   acetyl-CoA + succinate → acetate + succinyl-CoA  (mitochondrion)
   Genes: ACH1

21. aldehyde dehydrogenase (acetylaldehyde, NADP), EC 1.2.1.5
   acetaldehyde + H2O + NADP(+) → acetate + 2 H+ + NADPH  (mitochondrion)
   Genes: ALD5 or ALD4

22. aldehyde dehydrogenase (indole-3-acetaldehyde, NAD), EC 1.2.1.5
   H2O + indol-3-ylacetaldehyde + NAD → 2 H+ + indole-3-acetate + NADH  (mitochondrion)
   Genes: ALD4

23. aldehyde dehydrogenase (indole-3-acetaldehyde, NADP), EC 1.2.1.5
   H2O + indol-3-ylacetaldehyde + NADP(+) → 2 H+ + indole-3-acetate + NADPH  (mitochondrion)
   Genes: ALD5 or ALD4

24. Aminobutyraldehyde dehydrogenase, EC 1.2.1.5
   4-aminobutanal + H2O + NAD → gamma-aminobutyrate + 2 H+ + NADH  (mitochondrion)
   Genes: ALD4

25. hydroxyacylglutathione hydrolase, EC 3.1.2.6
   (R)-S-lactoylglutathione + H2O → (R)-lactate + glutathione + H+  (mitochondrion)
   Genes: GLO4

26. (R)-lactate:ferricytochrome-c 2-oxidoreductase, EC 1.1.2.4, 1.1.99.-
   (R)-lactate + 2 ferricytochrome c → 2 ferrocytochrome c + pyruvate  (mitochondrion)
   Genes: (DLD2 and CYC7) or (DLD2 and CYC1)

27. pyruvate dehydrogenase (No1)
   CoA [mitochondrion] + NAD [mitochondrion] + pyruvate [mitochondrion] + 3.9739e-06 prot_A0A0A8L4J6 [cytoplasm] + 3.9739e-06 prot_A0A0A8L6W0 [cytoplasm] + 3.9739e-06 prot_A0A0A8LA70 [cytoplasm] + 3.9739e-06 prot_A0A0A8LAE2 [cytoplasm] + 3.9739e-06 prot_A0A0A8LBQ6 [cytoplasm] → acetyl-CoA [mitochondrion] + CO2 [mitochondrion] + NADH [mitochondrion]
   Genes: PDB1 and PDA1 and LPD1 and PDX1 and LAT1

28. L-lactaldehyde:NADP+ 1-oxidoreductase, EC 1.1.1.-, 1.1.1.21, 1.1.1.265, 1.1.1.283
   H+ + methylglyoxal + NADPH → (S)-lactaldehyde + NADP(+)  (cytoplasm)
   Genes: GRE3 or GRE2

29. aldehyde dehydrogenase (acetaldehyde, NADP), EC 1.2.1.4
   acetaldehyde + H2O + NADP(+) → acetate + 2 H+ + NADPH  (cytoplasm)
   Genes: ALD6

30. acetyl-CoA synthetase (No1)
   acetate + ATP + CoA + 4.1708e-06 prot_A0A0A8L7A8 → acetyl-CoA + AMP + diphosphate  (cytoplasm)
   Genes: ACS1

31. 2-isopropylmalate synthase, EC 2.3.3.13
   3-methyl-2-oxobutanoate + acetyl-CoA + H2O → 2-isopropylmalate + CoA + H+  (cytoplasm)
   Genes: LEU4 or LEU9

32. acetyl-CoA C-acetyltransferase, EC 2.3.1.9
   2 acetyl-CoA → acetoacetyl-CoA + CoA  (cytoplasm)
   Genes: ERG10

33. acetyl-CoA C-acetyltransferase (reversible), EC 2.3.1.9
   acetoacetyl-CoA + CoA → 2 acetyl-CoA  (cytoplasm)
   Genes: ERG10

34. acetyl-CoA carboxylase, reaction, EC 6.3.4.14
   acetyl-CoA + ATP + bicarbonate → ADP + H+ + malonyl-CoA + phosphate  (cytoplasm)
   Genes: BPL1 and ACC1

35. malate synthase (No1)
   acetyl-CoA + glyoxylate + H2O + 9.992e-06 prot_A0A0A8LBH9 → (S)-malate + CoA + H+  (cytoplasm)
   Genes: MLS1

36. aldehyde dehydrogenase (indole-3-acetaldehyde, NADP), EC 1.2.1.4
   H2O + indol-3-ylacetaldehyde + NADP(+) → 2 H+ + indole-3-acetate + NADPH  (cytoplasm)
   Genes: ALD6

37. glycine cleavage system (No1)
   L-glycine [mitochondrion] + NAD [mitochondrion] + THF [mitochondrion] + 3.0899e-07 prot_A0A0A8L2H2 [cytoplasm] + 3.0899e-07 prot_A0A0A8L4J6 [cytoplasm] + 3.0899e-07 prot_A0A0A8L6L8 [cytoplasm] + 3.0899e-07 prot_A0A0A8L8C1 [cytoplasm] → 5,10-methylenetetrahydrofolate [mitochondrion] + ammonium [mitochondrion] + CO2 [mitochondrion] + NADH [mitochondrion]
   Genes: GCV3 and GCV1 and LPD1 and GCV2

38. malate synthase (No1)
   acetyl-CoA [peroxisome] + glyoxylate [peroxisome] + H2O [peroxisome] + 9.992e-06 prot_A0A0A8LBH9 [cytoplasm] → (S)-malate [peroxisome] + CoA [peroxisome] + H+ [peroxisome]
   Genes: MLS1

39. malate dehydrogenase, peroxisomal (No1)
   (S)-malate [peroxisome] + NAD [peroxisome] + 1.5432e-05 prot_A0A0A8KZ26 [cytoplasm] → H+ [peroxisome] + NADH [peroxisome] + oxaloacetate [peroxisome]
   Genes: MDH3

40. malate dehydrogenase, peroxisomal (reversible) (No1)
   H+ [peroxisome] + NADH [peroxisome] + oxaloacetate [peroxisome] + 6.101e-08 prot_A0A0A8KZ26 [cytoplasm] → (S)-malate [peroxisome] + NAD [peroxisome]
   Genes: MDH3

41. tetrahydrofolate aminomethyltransferase (No1)
   5,10-methenyl-THF [mitochondrion] + H2O [mitochondrion] + 3.0899e-07 prot_A0A0A8L2H2 [cytoplasm] + 3.0899e-07 prot_A0A0A8L4J6 [cytoplasm] + 3.0899e-07 prot_A0A0A8L6L8 [cytoplasm] + 3.0899e-07 prot_A0A0A8L8C1 [cytoplasm] → 5-formyltetrahydrofolic acid [mitochondrion] + H+ [mitochondrion]
   Genes: GCV3 and GCV1 and LPD1 and GCV2

42. (R)-lactate:ferricytochrome-c 2-oxidoreductase, EC 1.1.2.4, 1.1.99.-
   (R)-lactate [cytoplasm] + 2 ferricytochrome c [mitochondrion] → 2 ferrocytochrome c [mitochondrion] + pyruvate [cytoplasm]
   Genes: (DLD1 and CYC7) or (DLD1 and CYC1) or (CYC7 and DLD3) or (DLD3 and CYC1)

43. fumarase, EC 4.2.1.2
   fumarate + H2O → (S)-malate  (mitochondrion)
   Genes: FUM1

44. malic enzyme (NAD), EC 1.1.1.38
   (S)-malate + NAD → CO2 + NADH + pyruvate  (mitochondrion)
   Genes: MAE1

45. malic enzyme (NADP), EC 1.1.1.38
   (S)-malate + NADP(+) → CO2 + NADPH + pyruvate  (mitochondrion)
   Genes: MAE1

46. fumarase (reversible), EC 4.2.1.2
   (S)-malate → fumarate + H2O  (mitochondrion)
   Genes: FUM1

47. malate dehydrogenase (No1)
   (S)-malate [mitochondrion] + NAD [mitochondrion] + 1.5432e-05 prot_A0A0A8LDR8 [cytoplasm] → H+ [mitochondrion] + NADH [mitochondrion] + oxaloacetate [mitochondrion]
   Genes: MDH1

48. malate dehydrogenase (reversible) (No1)
   H+ [mitochondrion] + NADH [mitochondrion] + oxaloacetate [mitochondrion] + 6.101e-08 prot_A0A0A8LDR8 [cytoplasm] → (S)-malate [mitochondrion] + NAD [mitochondrion]
   Genes: MDH1

49. hydroxyacylglutathione hydrolase, EC 3.1.2.6
   (R)-S-lactoylglutathione + H2O → (R)-lactate + glutathione + H+  (cytoplasm)
   Genes: GLO2

50. lactoylglutathione lyase (No1)
   glutathione + methylglyoxal + 1.5263e-07 prot_A0A0A8LBK2 → (R)-S-lactoylglutathione  (cytoplasm)
   Genes: GLO1

51. glycine-cleavage complex (lipoamide) (No1)
   H+ [mitochondrion] + L-glycine [mitochondrion] + lipoamide [mitochondrion] + 4.2801e-07 prot_A0A0A8L2H2 [cytoplasm] + 4.2801e-07 prot_A0A0A8L4J6 [cytoplasm] + 4.2801e-07 prot_A0A0A8L6L8 [cytoplasm] + 4.2801e-07 prot_A0A0A8L8C1 [cytoplasm] → CO2 [mitochondrion] + S(8)-aminomethyldihydrolipoamide [mitochondrion]
   Genes: GCV3 and GCV1 and LPD1 and GCV2

52. glycine-cleavage system (lipoamide) (No1)
   S(8)-aminomethyldihydrolipoamide [mitochondrion] + THF [mitochondrion] + 3.0899e-07 prot_A0A0A8L2H2 [cytoplasm] + 3.0899e-07 prot_A0A0A8L4J6 [cytoplasm] + 3.0899e-07 prot_A0A0A8L6L8 [cytoplasm] + 3.0899e-07 prot_A0A0A8L8C1 [cytoplasm] → 5,10-methylenetetrahydrofolate [mitochondrion] + ammonium [mitochondrion] + dihydrolipoamide [mitochondrion]
   Genes: GCV3 and GCV1 and LPD1 and GCV2

53. glycine-cleavage complex (lipoamide) (arm)
   dihydrolipoamide + NAD → pmet_r_0505  (mitochondrion)
   Genes: (GCV3 and GCV1 and LPD1 and GCV2) or (KGD2 and LPD1 and KGD1)

54. glycine-cleavage complex (lipoamide) (No1)
   3.0899e-07 prot_A0A0A8L2H2 [cytoplasm] + 3.0899e-07 prot_A0A0A8L4J6 [cytoplasm] + 3.0899e-07 prot_A0A0A8L6L8 [cytoplasm] + 3.0899e-07 prot_A0A0A8L8C1 [cytoplasm] + pmet_r_0505 [mitochondrion] → H+ [mitochondrion] + lipoamide [mitochondrion] + NADH [mitochondrion]
   Genes: GCV3 and GCV1 and LPD1 and GCV2

55. oxoglutarate dehydrogenase (lipoamide) (No1)
   2-oxoglutarate [mitochondrion] + H+ [mitochondrion] + lipoamide [mitochondrion] + 4.2801e-07 prot_A0A0A8L4J6 [cytoplasm] + 4.2801e-07 prot_A0A0A8L705 [cytoplasm] + 4.2801e-07 prot_A0A0A8LBC2 [cytoplasm] → CO2 [mitochondrion] + S(8)-succinyldihydrolipoamide [mitochondrion]
   Genes: KGD2 and LPD1 and KGD1

56. oxoglutarate dehydrogenase (dihydrolipoamide S-succinyltransferase) (No1)
   CoA [mitochondrion] + S(8)-succinyldihydrolipoamide [mitochondrion] + 3.0899e-07 prot_A0A0A8L4J6 [cytoplasm] + 3.0899e-07 prot_A0A0A8L705 [cytoplasm] + 3.0899e-07 prot_A0A0A8LBC2 [cytoplasm] → dihydrolipoamide [mitochondrion] + succinyl-CoA [mitochondrion]
   Genes: KGD2 and LPD1 and KGD1

57. glycine-cleavage complex (lipoamide) (No2)
   3.0899e-07 prot_A0A0A8L4J6 [cytoplasm] + pmet_r_0505 [mitochondrion] + 3.0899e-07 prot_A0A0A8L705 [cytoplasm] + 3.0899e-07 prot_A0A0A8LBC2 [cytoplasm] → H+ [mitochondrion] + lipoamide [mitochondrion] + NADH [mitochondrion]
   Genes: KGD2 and LPD1 and KGD1

58. glycine-cleavage complex (lipoylprotein) (No1)
   H+ [mitochondrion] + L-glycine [mitochondrion] + lipoylprotein [mitochondrion] + 3.0899e-07 prot_A0A0A8L2H2 [cytoplasm] + 3.0899e-07 prot_A0A0A8L4J6 [cytoplasm] + 3.0899e-07 prot_A0A0A8L6L8 [cytoplasm] + 3.0899e-07 prot_A0A0A8L8C1 [cytoplasm] → CO2 [mitochondrion] + S(8)-aminomethyldihydrolipoylprotein [mitochondrion]
   Genes: GCV3 and GCV1 and LPD1 and GCV2

59. glycine-cleavage complex (lipoylprotein) (No1)
   S(8)-aminomethyldihydrolipoylprotein [mitochondrion] + THF [mitochondrion] + 3.0899e-07 prot_A0A0A8L2H2 [cytoplasm] + 3.0899e-07 prot_A0A0A8L4J6 [cytoplasm] + 3.0899e-07 prot_A0A0A8L6L8 [cytoplasm] + 3.0899e-07 prot_A0A0A8L8C1 [cytoplasm] → 5,10-methylenetetrahydrofolate [mitochondrion] + ammonium [mitochondrion] + dihydrolipoylprotein [mitochondrion]
   Genes: GCV3 and GCV1 and LPD1 and GCV2

60. glycine-cleavage complex (lipoylprotein) (No1)
   dihydrolipoylprotein [mitochondrion] + NAD [mitochondrion] + 3.0899e-07 prot_A0A0A8L2H2 [cytoplasm] + 3.0899e-07 prot_A0A0A8L4J6 [cytoplasm] + 3.0899e-07 prot_A0A0A8L6L8 [cytoplasm] + 3.0899e-07 prot_A0A0A8L8C1 [cytoplasm] → H+ [mitochondrion] + lipoylprotein [mitochondrion] + NADH [mitochondrion]
   Genes: GCV3 and GCV1 and LPD1 and GCV2

Genes: DLD1, CYC7, CYC1, DLD3, DLD2, CYB2, LEU4, LEU9, ERG10, HFA1, BPL1, ACC1, ACH1, ACS2, ALD6, ALD4, ALD5, FUM1, LYS21, LYS20, GLO2, GLO4, GRE3, GRE2, MDH2, MAE1, PCK1, ACS1, GCV3, GCV1, LPD1, GCV2, KGD2, KGD1, GLO1, MDH1, MDH3, MLS1, PYC2, PDB1, PDA1, PDX1, LAT1, PYK2